Folate biosynthesis in Lactiplantibacillus plantarum
Subsystem of Lactobacillus plantarum strain Lp510 (Tjmoutinho/Lactobacillus), a genome-scale metabolic model of Lactiplantibacillus plantarum. It holds 10 reactions and 8 genes.
The model file names no subsystems; reactions are grouped by the subsystem or pathway that their identifiers have in BiGG, VMH, KEGG or MetaCyc, so a group may be only a fragment of its pathway.

- Dihydroneopterin <=> Glycolaldehyde + 6-hydroxymethyl dihydropterin in the cytosol. 2-amino-4-hydroxy-6-(D-erythro-1,2,3-trihydroxypropyl)-7,8-dihydropteridine glycolaldehyde-lyase (EC 4.1.2.25), encoded by 1590_._587_._peg_._2353.
- ATP + 6-hydroxymethyl dihydropterin <=> AMP + H+ + 2-Amino-4-hydroxy-6-hydroxymethyl-7-8-dihydropteridinediphosphate in the cytosol. ATP:2-amino-4-hydroxy-6-hydroxymethyl-7,8-dihydropteridine 6'-pyrophosphotransferase (EC 2.7.6.3), encoded by 1590_._587_._peg_._2352.
- ABEE + 2-Amino-4-hydroxy-6-hydroxymethyl-7-8-dihydropteridinediphosphate => PPi + H+ + Dihydropteroate in the cytosol. 2-amino-4-hydroxy-6-hydroxymethyl-7,8-dihydropteridine-diphosphate:4-aminobenzoate 2-amino-4-hydroxydihydropteridine-6-methenyltransferase (EC 2.5.1.15), encoded by 1590_._587_._peg_._2348 or 1590_._587_._peg_._1222.
- ABEE + 6-hydroxymethyl dihydropterin <=> H2O + Dihydropteroate in the cytosol. 2-amino-4-hydroxy-6-hydroxymethyl-7,8-dihydropteridine:4-aminobenzoate 2-amino-4-hydroxydihydropteridine-6-methenyltransferase (EC 2.5.1.15), encoded by 1590_._587_._peg_._2348 or 1590_._587_._peg_._1222.
- ATP + L-Glutamate + Dihydropteroate => ADP + Phosphate + H+ + Dihydrofolate in the cytosol. 7,8-dihydropteroate:L-glutamate ligase (ADP-forming) (EC 6.3.2.12, 6.3.2.17), encoded by (1590_._587_._peg_._1487 or 1590_._587_._peg_._2350) and (1590_._587_._peg_._1487 or 1590_._587_._peg_._2350).
- H2O + GTP => Formamidopyrimidine nucleoside triphosphate in the cytosol. GTP 8,9-hydrolase (EC 3.5.4.16), encoded by 1590_._587_._peg_._2351 or 1590_._587_._peg_._2378.
- H2O + Formamidopyrimidine nucleoside triphosphate <=> Formate + H+ + 2,5-Diaminopyrimidine nucleoside triphosphate in the cytosol. formamidopyrimidine nucleoside triphosphate amidohydrolase (EC 3.5.4.16), encoded by 1590_._587_._peg_._2351 or 1590_._587_._peg_._2378.
- 2,5-Diaminopyrimidine nucleoside triphosphate <=> 2,5-Diamino-6-(5'-triphosphoryl-3',4'-trihydroxy-2'-oxopentyl)- amino-4-oxopyrimidine in the cytosol. 2,5-Diaminopyrimidine nucleoside triphosphate mutase (EC 3.5.4.16), encoded by 1590_._587_._peg_._2351 or 1590_._587_._peg_._2378.
- 2,5-Diamino-6-(5'-triphosphoryl-3',4'-trihydroxy-2'-oxopentyl)- amino-4-oxopyrimidine => H2O + 7,8-Dihydroneopterin 3'-triphosphate in the cytosol. 2-Amino-4-hydroxy-6-(erythro-1,2,3-trihydroxypropyl) dihydropteridine triphosphate hydrolase (EC 3.5.4.16), encoded by 1590_._587_._peg_._2351 or 1590_._587_._peg_._2378.
- ATP + L-Glutamate + Tetrahydrofolate => ADP + Phosphate + H+ + THF-L-glutamate in the cytosol. Tetrahydrofolate:L-glutamate gamma-ligase (ADP-forming) (EC 6.3.2.17), encoded by (1590_._587_._peg_._1487 or 1590_._587_._peg_._2350) and (1590_._587_._peg_._1487 or 1590_._587_._peg_._2350).

Genes: 1590_._587_._peg_._2348, 1590_._587_._peg_._1222, 1590_._587_._peg_._2353, 1590_._587_._peg_._2351, 1590_._587_._peg_._2378, 1590_._587_._peg_._2352, 1590_._587_._peg_._1487, 1590_._587_._peg_._2350